Transport, extracellular in an organism or community that the file does not name
Subsystem of SRR9206014.asm1 (Gibbons-Lab/2021_microbiome_course_data), a genome-scale metabolic model of an organism or community that the file does not name. It holds 38 reactions and 29 genes.
The model file names no subsystems; reactions are grouped by the subsystem or pathway that their identifiers have in BiGG, VMH, KEGG or MetaCyc, so a group may be only a fragment of its pathway.

- L Arabinitol [extracellular space] <=> L Arabinitol [cytosol]. L arabinitol transport via passive diffusion, no gene assigned.
- Acetaldehyde [extracellular space] <=> Acetaldehyde [cytosol]. Acetaldehyde reversible transport, spontaneous (no gene).
- N-Acetyl-L-glutamate [cytosol] <=> N-Acetyl-L-glutamate [extracellular space]. Transport of N-Acetyl-L-Glutamate, Diffusion, no gene assigned.
- L-Alanine [extracellular space] + H+ [extracellular space] => L-Alanine [cytosol] + H+ [cytosol]. L alanine reversible transport via proton symport, encoded by k141_26_239.
- L-Alanine [extracellular space] + Sodium [extracellular space] => L-Alanine [cytosol] + Sodium [cytosol]. Alanine-Sodium symporter, encoded by k141_23_229 or k141_23_29 or k141_26_239.
- L-Arginine [extracellular space] + H+ [extracellular space] => L-Arginine [cytosol] + H+ [cytosol]. L arganine reversible transport via proton symport, encoded by k141_23_29.
- L-Arginine [extracellular space] <=> L-Arginine [cytosol]. ARGtiDF, encoded by k141_23_29.
- L-Asparagine [extracellular space] + Sodium [extracellular space] => L-Asparagine [cytosol] + Sodium [cytosol]. L-asparagine transport in via sodium symport, encoded by k141_23_229.
- Benzoate [extracellular space] <=> Benzoate [cytosol]. Benzoate transport (diffusion), spontaneous (no gene).
- ATP [cytosol] + 2 Calcium [cytosol] + H2O [cytosol] => ADP [cytosol] + 2 Calcium [extracellular space] + H+ [extracellular space] + Phosphate [cytosol]. CAATPS, encoded by k141_53_15.
- CO2 [extracellular space] <=> CO2 [cytosol]. CO2 transporter via diffusion, spontaneous (no gene).
- ATP [cytosol] + Deoxyribose [extracellular space] + H2O [cytosol] => ADP [cytosol] + Deoxyribose [cytosol] + H+ [cytosol] + Phosphate [cytosol]. Deoxyribose transport via ABC system, encoded by k141_9_42.
- H+ [extracellular space] + D-Lactate [extracellular space] => H+ [cytosol] + D-Lactate [cytosol]. D lactate transport via proton symport, encoded by k141_9_19.
- Fe2+ [extracellular space] => Fe2+ [cytosol]. Iron  II  transport, encoded by k141_23_393 or k141_26_246 or k141_50_33 or k141_52_226 or k141_52_44.
- D-Glucose [extracellular space] + H+ [extracellular space] => D-Glucose [cytosol] + H+ [cytosol]. D-glucose transport in via proton symport, encoded by k141_16_8 or k141_47_6.
- Glycolate [extracellular space] <=> Glycolate [cytosol]. Glycolate transport via diffusion, no gene assigned.
- Glycolate [extracellular space] + H+ [extracellular space] => Glycolate [cytosol] + H+ [cytosol]. Glycolate transport via proton symport, reversible, encoded by k141_9_19.
- Glycine [extracellular space] + H+ [extracellular space] => Glycine [cytosol] + H+ [cytosol]. Glycine reversible transport via proton symport, encoded by k141_26_239.
- Glycine [extracellular space] + Sodium [extracellular space] => Glycine [cytosol] + Sodium [cytosol]. Glycine transport via sodium symport, encoded by k141_23_229.
- Guanine [extracellular space] <=> Guanine [cytosol]. Guanine transport, encoded by k141_42_263.
- H2O [extracellular space] <=> H2O [cytosol]. H2O transport via diffusion, encoded by k141_16_8 (can also be spontaneous).
- H+ [extracellular space] + Potassium [extracellular space] => H+ [cytosol] + Potassium [cytosol]. Potassium reversible transport  via proton symport, encoded by k141_52_23 or k141_9_27.
- H+ [extracellular space] + Lactose [extracellular space] => H+ [cytosol] + Lactose [cytosol]. Lactose transport via proton symport, no gene assigned.
- L-Lysine [extracellular space] <=> L-Lysine [cytosol]. LYStiDF, encoded by k141_23_29.
- H+ [extracellular space] + L-Lactate [extracellular space] => H+ [cytosol] + L-Lactate [cytosol]. L lactate reversible transport via proton symport, encoded by k141_9_19.
- H+ [extracellular space] + D-Mannose [extracellular space] => H+ [cytosol] + D-Mannose [cytosol]. D mannose transport in via proton symport, encoded by k141_42_405 or k141_48_31 or k141_53_50 or k141_7_8.
- H+ [extracellular space] + Sodium [cytosol] => H+ [cytosol] + Sodium [extracellular space]. Sodium proton antiporter  HNA is 11, encoded by k141_28_75 or k141_42_175 or k141_52_122 or k141_52_219.
- Nitric oxide [extracellular space] <=> Nitric oxide [cytosol]. NO transport (diffusion), no gene assigned.
- Octadecenoate (n-C18:1) [extracellular space] <=> Octadecenoate (n-C18:1) [cytosol]. Octadecenoate  n C181  transport in via uniport, no gene assigned.
- Ornithine [extracellular space] <=> Ornithine [cytosol]. Ornithine transport via diffusion, encoded by k141_23_29.
- Protoheme [extracellular space] <=> Protoheme [cytosol]. Heme transport, no gene assigned.
- H+ [extracellular space] + L-Proline [extracellular space] => H+ [cytosol] + L-Proline [cytosol]. L proline reversible transport via proton symport, encoded by k141_48_136.
- H+ [extracellular space] + Spermidine [cytosol] => H+ [cytosol] + Spermidine [extracellular space]. Spermidine transport in via proton antiport, no gene assigned.
- H+ [extracellular space] + Succinate [extracellular space] => H+ [cytosol] + Succinate [cytosol]. Succinate transport via proton symport, encoded by k141_11_86.
- Thymine [extracellular space] <=> Thymine [cytosol]. Thymine reversible transport via facilated diffusion, encoded by k141_42_263.
- Uracil [extracellular space] <=> Uracil [cytosol]. Uracil transport via facilated diffusion, encoded by k141_42_263 or k141_42_512.
- Urea [extracellular space] <=> Urea [cytosol]. Urea transport via facilitate diffusion, encoded by k141_20_7.
- D-Xylose [extracellular space] <=> D-Xylose [cytosol]. D xylose reversible transport, encoded by k141_28_86 or k141_42_405.

Genes: k141_26_239, k141_23_229, k141_23_29, k141_53_15, k141_9_42, k141_9_19, k141_23_393, k141_26_246, k141_50_33, k141_52_226, k141_52_44, k141_16_8, k141_47_6, k141_42_263, k141_52_23, k141_9_27, k141_42_405, k141_48_31, k141_53_50, k141_7_8, k141_28_75, k141_42_175, k141_52_122, k141_52_219, k141_48_136, k141_11_86, k141_42_512, k141_20_7, k141_28_86